HMR2 (ImNotaGit/MTA): Transport, Golgi apparatus
Organism: Homo sapiens
98 reactions and 31 genes.

1. HMR_0652
   CDP-ethanolamine [cytosol] <-> CDP-ethanolamine [Golgi apparatus]

2. HMR_0717
   CMP [cytosol] <-> CMP [Golgi apparatus]

3. HMR_0731
   ceramide pool [cytosol] -> ceramide pool [Golgi apparatus]

4. HMR_0732
   CoA [cytosol] <-> CoA [Golgi apparatus]

5. HMR_0734
   PC-LD pool [cytosol] <-> PC-LD pool [Golgi apparatus]

6. HMR_4892
   H2O [cytosol] <-> H2O [Golgi apparatus]

7. HMR_4902
   O2 [cytosol] <-> O2 [Golgi apparatus]

8. HMR 4955
   disialyl-T antigen [Golgi apparatus] -> disialyl-T antigen [cytosol]

9. HMR_6577
   PI pool [cytosol] <-> PI pool [Golgi apparatus]

10. HMR_6578
   ATP [cytosol] <-> ATP [Golgi apparatus]
   Genes: ARCN1 or COPE or COPA or COPB1 or COPG2 or COPG1 or COPB2

11. HMR_7201
   Xyl-L-Ser-[protein] [endoplasmic reticulum] -> Xyl-L-Ser-[protein] [Golgi apparatus]

12. HMR 7431
   [protein]-L-serine [cytosol] <-> [protein]-L-serine [Golgi apparatus]

13. HMR_7435
   UDP-N-acetylglucosamine [cytosol] -> UDP-N-acetylglucosamine [Golgi apparatus]

14. HMR_7434
   UDP-N-acetylglucosamine [cytosol] + UMP [Golgi apparatus] <-> UDP-N-acetylglucosamine [Golgi apparatus] + UMP [cytosol]
   Genes: SLC35D2

15. HMR_0917
   UMP [cytosol] -> UMP [Golgi apparatus]

16. HMR_0918
   UDP-galactose [cytosol] + UMP [Golgi apparatus] <-> UDP-galactose [Golgi apparatus] + UMP [cytosol]
   Genes: SLC35A3 or SLC35D2 or SLC35B4

17. HMR_4125
   UDP-xylose [cytosol] + UMP [Golgi apparatus] <-> UDP-xylose [Golgi apparatus] + UMP [cytosol]
   Genes: SLC35B4

18. HMR_7204
   UDP-glucuronate [cytosol] + UMP [Golgi apparatus] <-> UDP-glucuronate [Golgi apparatus] + UMP [cytosol]

19. HMR_7433
   UDP-N-acetyl-D-galactosamine [cytosol] + UMP [Golgi apparatus] <-> UDP-N-acetyl-D-galactosamine [Golgi apparatus] + UMP [cytosol]
   Genes: SLC35A2

20. HMR_8857
   UDP-glucose [cytosol] + UMP [Golgi apparatus] <-> UDP-glucose [Golgi apparatus] + UMP [cytosol]
   Genes: SLC35A3 or SLC35D2 or SLC35B4

21. HMR 7437
   sialyl-Tn antigen [Golgi apparatus] -> sialyl-Tn antigen [cytosol]

22. HMR_7675
   glucose [cytosol] <-> glucose [Golgi apparatus]
   Genes: SLC2A1

23. HMR_7693
   CMP [Golgi apparatus] + CMP-N-acetylneuraminate [cytosol] <-> CMP [cytosol] + CMP-N-acetylneuraminate [Golgi apparatus]
   Genes: SLC35A1

24. HMR_7694
   H+ [cytosol] + K+ [Golgi apparatus] <-> H+ [Golgi apparatus] + K+ [cytosol]
   Genes: SLC9A7 or SLC9A8

25. HMR_7695
   H+ [cytosol] + Na+ [Golgi apparatus] <-> H+ [Golgi apparatus] + Na+ [cytosol]
   Genes: SLC9A7 or SLC9A8

26. HMR_7740
   PAPS [cytosol] <-> PAPS [Golgi apparatus]
   Genes: SLC35B2

27. HMR_7743
   GDP [cytosol] + H+ [cytosol] <-> GDP [Golgi apparatus] + H+ [Golgi apparatus]
   Genes: KPNA6 or XPO7 or XPO6

28. HMR_7759
   citrulline [cytosol] <-> citrulline [Golgi apparatus]
   Genes: SFXN3

29. HMR_7761
   dopamine [cytosol] <-> dopamine [Golgi apparatus]
   Genes: SLC29A4

30. HMR_7793
   H+ [cytosol] <-> H+ [Golgi apparatus]

31. HMR 8084
   cGMP [cytosol] <-> cGMP [Golgi apparatus]

32. HMR 8086
   cAMP [cytosol] <-> cAMP [Golgi apparatus]

33. HMR_8145
   LacCer pool [cytosol] <-> LacCer pool [Golgi apparatus]

34. HMR_8146
   glucosylceramide pool [cytosol] <-> glucosylceramide pool [Golgi apparatus]
   Genes: CERT1

35. HMR_8153
   gal-glcnac-gal-globoside [cytosol] <-> gal-glcnac-gal-globoside [Golgi apparatus]

36. HMR_8157
   sialyl(1,3)-sialyl(2,6)-galactosylgloboside [cytosol] <-> sialyl(1,3)-sialyl(2,6)-galactosylgloboside [Golgi apparatus]

37. HMR_8160
   sialyl(2,3)-sialyl(2,6)-galactosylgloboside [cytosol] <-> sialyl(2,3)-sialyl(2,6)-galactosylgloboside [Golgi apparatus]

38. HMR_8163
   disialylgalactosylgloboside [cytosol] <-> disialylgalactosylgloboside [Golgi apparatus]

39. HMR_8193
   N-acetylgalactosamine [cytosol] <-> N-acetylgalactosamine [Golgi apparatus]

40. HMR_8195
   beta-GalNAc-globoside [cytosol] <-> beta-GalNAc-globoside [Golgi apparatus]

41. HMR_8199
   alpha-GalNAc-globoside [cytosol] <-> alpha-GalNAc-globoside [Golgi apparatus]

42. HMR_8205
   D-galactosyl-N-acylsphingosine [cytosol] <-> D-galactosyl-N-acylsphingosine [Golgi apparatus]

43. HMR_8207
   sulfatide galactocerebroside [cytosol] <-> sulfatide galactocerebroside [Golgi apparatus]

44. HMR_8213
   digalactosylceramidesulfate [cytosol] <-> digalactosylceramidesulfate [Golgi apparatus]

45. HMR_8215
   digalactosylceramide [cytosol] <-> digalactosylceramide [Golgi apparatus]

46. HMR_8222
   fucosyl-galactosylgloboside [cytosol] <-> fucosyl-galactosylgloboside [Golgi apparatus]

47. HMR_8230
   9-O-acetylated-GD3 [cytosol] <-> 9-O-acetylated-GD3 [Golgi apparatus]

48. HMR_8232
   9-O-acetylated-GT3 [cytosol] <-> 9-O-acetylated-GT3 [Golgi apparatus]

49. HMR_8241
   SM pool [cytosol] <-> SM pool [Golgi apparatus]

50. HMR_8243
   phosphocholine [cytosol] <-> phosphocholine [Golgi apparatus]

51. HMR_8252
   galgalgalthcrm heparan sulfate [cytosol] <-> galgalgalthcrm heparan sulfate [Golgi apparatus]

52. HMR_8259
   F1alpha [Golgi apparatus] <-> F1alpha [lysosome]

53. HMR_8265
   fucacgalfucgalacglcgalgluside heparan sulfate [cytosol] <-> fucacgalfucgalacglcgalgluside heparan sulfate [Golgi apparatus]

54. HMR_8269
   fucgalfucgalacglcgalgluside heparan sulfate [cytosol] <-> fucgalfucgalacglcgalgluside heparan sulfate [Golgi apparatus]

55. HMR_8272
   glycolipid [cytosol] <-> glycolipid [Golgi apparatus]

56. HMR_8282
   galfuc12gal14acglcgalgluside heparan sulfate [cytosol] <-> galfuc12gal14acglcgalgluside heparan sulfate [Golgi apparatus]

57. HMR_8289
   type III A glycolipid [cytosol] <-> type III A glycolipid [Golgi apparatus]

58. HMR_8296
   type IIIAb [cytosol] <-> type IIIAb [Golgi apparatus]

59. HMR_8299
   galfucgalacglcgal14acglcgalgluside heparan sulfate [cytosol] <-> galfucgalacglcgal14acglcgalgluside heparan sulfate [Golgi apparatus]

60. HMR_8303
   galgalfucfucgalacglcgalacglcgal14acglcgalgluside heparan sulfate [cytosol] <-> galgalfucfucgalacglcgalacglcgal14acglcgalgluside heparan sulfate [Golgi apparatus]

61. HMR_8310
   fucfucfucgalacglc13galacglcgal14acglcgalgluside heparan sulfate [cytosol] <-> fucfucfucgalacglc13galacglcgal14acglcgalgluside heparan sulfate [Golgi apparatus]

62. HMR_8312
   fucfuc132galacglcgal14acglcgalgluside heparan sulfate [cytosol] <-> fucfuc132galacglcgal14acglcgalgluside heparan sulfate [Golgi apparatus]

63. HMR_8314
   fucfucfucgalacglcgal14acglcgalgluside heparan sulfate [cytosol] <-> fucfucfucgalacglcgal14acglcgalgluside heparan sulfate [Golgi apparatus]

64. HMR_8320
   IV3Neu5Ac,III4Fuc-Lc4Cer [cytosol] <-> IV3Neu5Ac,III4Fuc-Lc4Cer [Golgi apparatus]

65. HMR_8323
   lacto-N-fucopentaosyl-III-ceramide [cytosol] <-> lacto-N-fucopentaosyl-III-ceramide [Golgi apparatus]

66. HMR_8328
   3,8-LD1 [cytosol] <-> 3,8-LD1 [Golgi apparatus]

67. HMR_8335
   III3Fuc-nLc6Cer [cytosol] <-> III3Fuc-nLc6Cer [Golgi apparatus]

68. HMR_8338
   VI3NeuAc-nLc6Cer [cytosol] <-> VI3NeuAc-nLc6Cer [Golgi apparatus]

69. HMR_8496
   acetate [cytosol] <-> acetate [Golgi apparatus]
   Genes: SLC16A12 or SLC16A9 or SLC16A13

70. HMR_8524
   choline [cytosol] <-> choline [Golgi apparatus]

71. HMR_8527
   PE-LD pool [cytosol] <-> PE-LD pool [Golgi apparatus]

72. HMR_8673
   CO2 [cytosol] <-> CO2 [Golgi apparatus]

73. HMR_8793
   PAP [Golgi apparatus] -> PAP [cytosol]

74. HMR_8834
   Pi [Golgi apparatus] -> Pi [cytosol]

75. HMR_8856
   UDP-galactose [cytosol] -> UDP-galactose [Golgi apparatus]

76. HMR_8874
   IV3NeuAc,III3Fuc-nLc4Cer [cytosol] <-> IV3NeuAc,III3Fuc-nLc4Cer [Golgi apparatus]

77. HMR_8880
   GD1beta [cytosol] <-> GD1beta [Golgi apparatus]

78. HMR_8882
   GD1c [cytosol] <-> GD1c [Golgi apparatus]

79. HMR_8895
   GP1calpha [cytosol] <-> GP1calpha [Golgi apparatus]

80. HMR_8897
   GP1c [cytosol] <-> GP1c [Golgi apparatus]

81. HMR_8900
   GQ1balpha [cytosol] <-> GQ1balpha [Golgi apparatus]

82. HMR_8902
   GQ1b [cytosol] <-> GQ1b [Golgi apparatus]

83. HMR_8904
   GT1a [cytosol] <-> GT1a [Golgi apparatus]

84. HMR_8920
   mannose [Golgi apparatus] -> mannose [cytosol]

85. HMR_9199
   zinc [cytosol] -> zinc [Golgi apparatus]
   Genes: SLC30A6 or SLC30A7

86. HMR_9664
   1,2-diacylglycerol-LD-TAG pool [Golgi apparatus] -> 1,2-diacylglycerol-LD-TAG pool [cytosol]

87. HMR 9665
   AMP [Golgi apparatus] <-> AMP [cytosol]

88. HMR_9666
   phosphatidate-LD-PC pool [Golgi apparatus] -> phosphatidate-LD-PC pool [cytosol]

89. HMR 9667
   n5m2masn [Golgi apparatus] <-> n5m2masn [cytosol]

90. HMR_9668
   glcnac-alpha-1,4-core 2 [Golgi apparatus] <-> glcnac-alpha-1,4-core 2 [cytosol]

91. HMR 9669
   core 5 [Golgi apparatus] <-> core 5 [cytosol]

92. HMR 9670
   core 7 [Golgi apparatus] <-> core 7 [cytosol]

93. HMR 9671
   core 8 [Golgi apparatus] <-> core 8 [cytosol]

94. HMR_4313
   D-glucitol [cytosol] <-> D-glucitol [Golgi apparatus]
   Genes: ARCN1 or COPE or COPA or COPB1 or COPG2 or COPG1 or COPB2

95. HMR 1916
   cholesterol [cytosol] <-> cholesterol [Golgi apparatus]
   Genes: HDLBP or NPC1

96. HMR_8661
   ATP [cytosol] + cholesterol [Golgi apparatus] + H2O [cytosol] -> ADP [cytosol] + cholesterol [cytosol] + Pi [cytosol]
   Genes: ABCA1

97. HMR_7331
   GMP [cytosol] <-> GMP [Golgi apparatus]

98. HMR_7733
   GDP-L-fucose [cytosol] + GMP [Golgi apparatus] <-> GDP-L-fucose [Golgi apparatus] + GMP [cytosol]
   Genes: SLC35C1

Genes: SLC35A3, SLC35D2, SLC35B4, HDLBP, NPC1, ARCN1, COPE, COPA, COPB1, COPG2, COPG1, COPB2, SLC35A2, SLC2A1, SLC35A1, SLC9A7, SLC9A8, SLC35C1, SLC35B2, KPNA6, XPO7, XPO6, SFXN3, SLC29A4, CERT1, SLC16A12, SLC16A9, SLC16A13, ABCA1, SLC30A6, SLC30A7